Water-water cycle in an organism or community that the file does not name (part 6 of 47)
Subsystem of Model Exported from COBRA Toolbox (emilpaulitz/PCM), a genome-scale metabolic model of an organism or community that the file does not name. It holds 1231 reactions and 67 genes.

226. photosystem I (PSI_h_EXP_56), EC 1.97.1.12
   Oxidized ferredoxin + Photon + Reduced plastocyanin + 0.00779213 prot_G00015 + 0.0145033 prot_G00082 + 0.00905254 prot_G00140 + 0.0101651 prot_G00275 + 0.0110078 prot_G00433 + 0.00900086 prot_G00580 + 0.00904034 prot_G00725 + 0.0137037 prot_G01061 + 0.01352 prot_G01126 + 0.0110085 prot_G01484 + 0.0500043 prot_G01580 + 0.0261082 prot_G01590 + 0.00296727 prot_P56768 + 0.00359532 prot_P56769 + 0.00648722 prot_P62090 -> Reduced ferredoxin + Oxidized plastocyanin  (chloroplast)
   Genes: ATSah_0_CG10220 and ATSah_0_CG10690 and ATSah_0_1G17180 and ATSah_0_1G37070 and ATSah_0_1G37990 and ATSah_0_1G50100 and ATSah_0_2G21460 and ATSah_0_2G46910 and ATSah_0_3G25290 and ATSah_0_4G13720 and ATSah_0_4G20600 and ATSah_0_5G62160 and AtCg00510 and AtCg00630 and AtCg01060
   KEGG R09542; MetaNetX MNXR112961

227. Mehler reaction, oxygen reduction from PSI (O2redPSI_h_EXP_57), EC 1.97.1.12
   O2, oxygen + Reduced ferredoxin + 0.00779213 prot_G00015 + 0.0145033 prot_G00082 + 0.00905254 prot_G00140 + 0.0101651 prot_G00275 + 0.0110078 prot_G00433 + 0.00900086 prot_G00580 + 0.00904034 prot_G00725 + 0.0137037 prot_G01061 + 0.01352 prot_G01126 + 0.0110085 prot_G01484 + 0.0261082 prot_G01590 + 0.0500043 prot_G01688 + 0.00296727 prot_P56768 + 0.00359532 prot_P56769 + 0.00648722 prot_P62090 -> Oxidized ferredoxin + Superoxide  (chloroplast)
   Genes: ATSah_0_CG10220 and ATSah_0_CG10650 and ATSah_0_1G17180 and ATSah_0_1G37070 and ATSah_0_1G37990 and ATSah_0_1G50100 and ATSah_0_2G21460 and ATSah_0_2G46910 and ATSah_0_3G25290 and ATSah_0_4G13720 and ATSah_0_4G20600 and ATSah_0_5G62160 and AtCg00510 and AtCg00630 and AtCg01060

228. photosystem I (PSI_h_EXP_57), EC 1.97.1.12
   Oxidized ferredoxin + Photon + Reduced plastocyanin + 0.00779213 prot_G00015 + 0.0145033 prot_G00082 + 0.00905254 prot_G00140 + 0.0101651 prot_G00275 + 0.0110078 prot_G00433 + 0.00900086 prot_G00580 + 0.00904034 prot_G00725 + 0.0137037 prot_G01061 + 0.01352 prot_G01126 + 0.0110085 prot_G01484 + 0.0261082 prot_G01590 + 0.0500043 prot_G01688 + 0.00296727 prot_P56768 + 0.00359532 prot_P56769 + 0.00648722 prot_P62090 -> Reduced ferredoxin + Oxidized plastocyanin  (chloroplast)
   Genes: ATSah_0_CG10220 and ATSah_0_CG10650 and ATSah_0_1G17180 and ATSah_0_1G37070 and ATSah_0_1G37990 and ATSah_0_1G50100 and ATSah_0_2G21460 and ATSah_0_2G46910 and ATSah_0_3G25290 and ATSah_0_4G13720 and ATSah_0_4G20600 and ATSah_0_5G62160 and AtCg00510 and AtCg00630 and AtCg01060
   KEGG R09542; MetaNetX MNXR112961

229. Mehler reaction, oxygen reduction from PSI (O2redPSI_h_EXP_58), EC 1.97.1.12
   O2, oxygen + Reduced ferredoxin + 0.00779213 prot_G00015 + 0.0145033 prot_G00082 + 0.00905254 prot_G00140 + 0.0101651 prot_G00275 + 0.0110078 prot_G00433 + 0.00900086 prot_G00580 + 0.00904034 prot_G00725 + 0.0137037 prot_G01061 + 0.01352 prot_G01126 + 0.0110085 prot_G01484 + 0.0261082 prot_G01590 + 0.0500043 prot_G01687 + 0.00296727 prot_P56768 + 0.00359532 prot_P56769 + 0.00648722 prot_P62090 -> Oxidized ferredoxin + Superoxide  (chloroplast)
   Genes: ATSah_0_CG10220 and ATSah_0_CG10590 and ATSah_0_1G17180 and ATSah_0_1G37070 and ATSah_0_1G37990 and ATSah_0_1G50100 and ATSah_0_2G21460 and ATSah_0_2G46910 and ATSah_0_3G25290 and ATSah_0_4G13720 and ATSah_0_4G20600 and ATSah_0_5G62160 and AtCg00510 and AtCg00630 and AtCg01060

230. photosystem I (PSI_h_EXP_58), EC 1.97.1.12
   Oxidized ferredoxin + Photon + Reduced plastocyanin + 0.00779213 prot_G00015 + 0.0145033 prot_G00082 + 0.00905254 prot_G00140 + 0.0101651 prot_G00275 + 0.0110078 prot_G00433 + 0.00900086 prot_G00580 + 0.00904034 prot_G00725 + 0.0137037 prot_G01061 + 0.01352 prot_G01126 + 0.0110085 prot_G01484 + 0.0261082 prot_G01590 + 0.0500043 prot_G01687 + 0.00296727 prot_P56768 + 0.00359532 prot_P56769 + 0.00648722 prot_P62090 -> Reduced ferredoxin + Oxidized plastocyanin  (chloroplast)
   Genes: ATSah_0_CG10220 and ATSah_0_CG10590 and ATSah_0_1G17180 and ATSah_0_1G37070 and ATSah_0_1G37990 and ATSah_0_1G50100 and ATSah_0_2G21460 and ATSah_0_2G46910 and ATSah_0_3G25290 and ATSah_0_4G13720 and ATSah_0_4G20600 and ATSah_0_5G62160 and AtCg00510 and AtCg00630 and AtCg01060
   KEGG R09542; MetaNetX MNXR112961

231. Mehler reaction, oxygen reduction from PSI (O2redPSI_h_EXP_59), EC 1.97.1.12
   O2, oxygen + Reduced ferredoxin + 0.00779213 prot_G00015 + 0.0145033 prot_G00082 + 0.00905254 prot_G00140 + 0.0101651 prot_G00275 + 0.0110078 prot_G00433 + 0.00900086 prot_G00580 + 0.00904034 prot_G00725 + 0.0137037 prot_G01061 + 0.01352 prot_G01126 + 0.0110085 prot_G01484 + 0.0261082 prot_G01590 + 0.0500043 prot_G01671 + 0.00296727 prot_P56768 + 0.00359532 prot_P56769 + 0.00648722 prot_P62090 -> Oxidized ferredoxin + Superoxide  (chloroplast)
   Genes: ATSah_0_CG10220 and ATSah_0_CG10510 and ATSah_0_1G17180 and ATSah_0_1G37070 and ATSah_0_1G37990 and ATSah_0_1G50100 and ATSah_0_2G21460 and ATSah_0_2G46910 and ATSah_0_3G25290 and ATSah_0_4G13720 and ATSah_0_4G20600 and ATSah_0_5G62160 and AtCg00510 and AtCg00630 and AtCg01060

232. photosystem I (PSI_h_EXP_59), EC 1.97.1.12
   Oxidized ferredoxin + Photon + Reduced plastocyanin + 0.00779213 prot_G00015 + 0.0145033 prot_G00082 + 0.00905254 prot_G00140 + 0.0101651 prot_G00275 + 0.0110078 prot_G00433 + 0.00900086 prot_G00580 + 0.00904034 prot_G00725 + 0.0137037 prot_G01061 + 0.01352 prot_G01126 + 0.0110085 prot_G01484 + 0.0261082 prot_G01590 + 0.0500043 prot_G01671 + 0.00296727 prot_P56768 + 0.00359532 prot_P56769 + 0.00648722 prot_P62090 -> Reduced ferredoxin + Oxidized plastocyanin  (chloroplast)
   Genes: ATSah_0_CG10220 and ATSah_0_CG10510 and ATSah_0_1G17180 and ATSah_0_1G37070 and ATSah_0_1G37990 and ATSah_0_1G50100 and ATSah_0_2G21460 and ATSah_0_2G46910 and ATSah_0_3G25290 and ATSah_0_4G13720 and ATSah_0_4G20600 and ATSah_0_5G62160 and AtCg00510 and AtCg00630 and AtCg01060
   KEGG R09542; MetaNetX MNXR112961

233. Mehler reaction, oxygen reduction from PSI (O2redPSI_h_EXP_6), EC 1.97.1.12
   O2, oxygen + Reduced ferredoxin + 0.00779213 prot_G00015 + 0.0145033 prot_G00082 + 0.00905254 prot_G00140 + 0.0101651 prot_G00275 + 0.0110078 prot_G00433 + 0.00904034 prot_G00725 + 0.0137037 prot_G01061 + 0.00888745 prot_G01092 + 0.01352 prot_G01126 + 0.0110085 prot_G01484 + 0.0496691 prot_G01676 + 0.0500043 prot_G01687 + 0.00296727 prot_P56768 + 0.00359532 prot_P56769 + 0.00648722 prot_P62090 -> Oxidized ferredoxin + Superoxide  (chloroplast)
   Genes: ATSah_0_CG10590 and ATSah_0_CG10640 and ATSah_0_1G17180 and ATSah_0_1G37070 and ATSah_0_1G37990 and ATSah_0_1G50100 and ATSah_0_2G46910 and ATSah_0_3G25290 and ATSah_0_4G13720 and ATSah_0_4G20600 and ATSah_0_4G37200 and ATSah_0_5G62160 and AtCg00510 and AtCg00630 and AtCg01060

234. photosystem I (PSI_h_EXP_6), EC 1.97.1.12
   Oxidized ferredoxin + Photon + Reduced plastocyanin + 0.00779213 prot_G00015 + 0.0145033 prot_G00082 + 0.00905254 prot_G00140 + 0.0101651 prot_G00275 + 0.0110078 prot_G00433 + 0.00904034 prot_G00725 + 0.0137037 prot_G01061 + 0.00888745 prot_G01092 + 0.01352 prot_G01126 + 0.0110085 prot_G01484 + 0.0496691 prot_G01676 + 0.0500043 prot_G01687 + 0.00296727 prot_P56768 + 0.00359532 prot_P56769 + 0.00648722 prot_P62090 -> Reduced ferredoxin + Oxidized plastocyanin  (chloroplast)
   Genes: ATSah_0_CG10590 and ATSah_0_CG10640 and ATSah_0_1G17180 and ATSah_0_1G37070 and ATSah_0_1G37990 and ATSah_0_1G50100 and ATSah_0_2G46910 and ATSah_0_3G25290 and ATSah_0_4G13720 and ATSah_0_4G20600 and ATSah_0_4G37200 and ATSah_0_5G62160 and AtCg00510 and AtCg00630 and AtCg01060
   KEGG R09542; MetaNetX MNXR112961

235. Mehler reaction, oxygen reduction from PSI (O2redPSI_h_EXP_60), EC 1.97.1.12
   O2, oxygen + Reduced ferredoxin + 0.00779213 prot_G00015 + 0.0145033 prot_G00082 + 0.00905254 prot_G00140 + 0.0133628 prot_G00189 + 0.0101651 prot_G00275 + 0.0110078 prot_G00433 + 0.00904034 prot_G00725 + 0.0137037 prot_G01061 + 0.00888745 prot_G01092 + 0.0110085 prot_G01484 + 0.0500043 prot_G01580 + 0.0496691 prot_G01653 + 0.00296727 prot_P56768 + 0.00359532 prot_P56769 + 0.00648722 prot_P62090 -> Oxidized ferredoxin + Superoxide  (chloroplast)
   Genes: ATSah_0_CG10680 and ATSah_0_CG10690 and ATSah_0_1G12040 and ATSah_0_1G17180 and ATSah_0_1G37070 and ATSah_0_1G37990 and ATSah_0_1G50100 and ATSah_0_2G46910 and ATSah_0_3G25290 and ATSah_0_4G20600 and ATSah_0_4G37200 and ATSah_0_5G62160 and AtCg00510 and AtCg00630 and AtCg01060

236. photosystem I (PSI_h_EXP_60), EC 1.97.1.12
   Oxidized ferredoxin + Photon + Reduced plastocyanin + 0.00779213 prot_G00015 + 0.0145033 prot_G00082 + 0.00905254 prot_G00140 + 0.0133628 prot_G00189 + 0.0101651 prot_G00275 + 0.0110078 prot_G00433 + 0.00904034 prot_G00725 + 0.0137037 prot_G01061 + 0.00888745 prot_G01092 + 0.0110085 prot_G01484 + 0.0500043 prot_G01580 + 0.0496691 prot_G01653 + 0.00296727 prot_P56768 + 0.00359532 prot_P56769 + 0.00648722 prot_P62090 -> Reduced ferredoxin + Oxidized plastocyanin  (chloroplast)
   Genes: ATSah_0_CG10680 and ATSah_0_CG10690 and ATSah_0_1G12040 and ATSah_0_1G17180 and ATSah_0_1G37070 and ATSah_0_1G37990 and ATSah_0_1G50100 and ATSah_0_2G46910 and ATSah_0_3G25290 and ATSah_0_4G20600 and ATSah_0_4G37200 and ATSah_0_5G62160 and AtCg00510 and AtCg00630 and AtCg01060
   KEGG R09542; MetaNetX MNXR112961

237. Mehler reaction, oxygen reduction from PSI (O2redPSI_h_EXP_61), EC 1.97.1.12
   O2, oxygen + Reduced ferredoxin + 0.00779213 prot_G00015 + 0.0145033 prot_G00082 + 0.00905254 prot_G00140 + 0.0133628 prot_G00189 + 0.0101651 prot_G00275 + 0.0110078 prot_G00433 + 0.00904034 prot_G00725 + 0.0137037 prot_G01061 + 0.00888745 prot_G01092 + 0.0110085 prot_G01484 + 0.0496691 prot_G01653 + 0.0500043 prot_G01688 + 0.00296727 prot_P56768 + 0.00359532 prot_P56769 + 0.00648722 prot_P62090 -> Oxidized ferredoxin + Superoxide  (chloroplast)
   Genes: ATSah_0_CG10650 and ATSah_0_CG10680 and ATSah_0_1G12040 and ATSah_0_1G17180 and ATSah_0_1G37070 and ATSah_0_1G37990 and ATSah_0_1G50100 and ATSah_0_2G46910 and ATSah_0_3G25290 and ATSah_0_4G20600 and ATSah_0_4G37200 and ATSah_0_5G62160 and AtCg00510 and AtCg00630 and AtCg01060

238. photosystem I (PSI_h_EXP_61), EC 1.97.1.12
   Oxidized ferredoxin + Photon + Reduced plastocyanin + 0.00779213 prot_G00015 + 0.0145033 prot_G00082 + 0.00905254 prot_G00140 + 0.0133628 prot_G00189 + 0.0101651 prot_G00275 + 0.0110078 prot_G00433 + 0.00904034 prot_G00725 + 0.0137037 prot_G01061 + 0.00888745 prot_G01092 + 0.0110085 prot_G01484 + 0.0496691 prot_G01653 + 0.0500043 prot_G01688 + 0.00296727 prot_P56768 + 0.00359532 prot_P56769 + 0.00648722 prot_P62090 -> Reduced ferredoxin + Oxidized plastocyanin  (chloroplast)
   Genes: ATSah_0_CG10650 and ATSah_0_CG10680 and ATSah_0_1G12040 and ATSah_0_1G17180 and ATSah_0_1G37070 and ATSah_0_1G37990 and ATSah_0_1G50100 and ATSah_0_2G46910 and ATSah_0_3G25290 and ATSah_0_4G20600 and ATSah_0_4G37200 and ATSah_0_5G62160 and AtCg00510 and AtCg00630 and AtCg01060
   KEGG R09542; MetaNetX MNXR112961

239. Mehler reaction, oxygen reduction from PSI (O2redPSI_h_EXP_62), EC 1.97.1.12
   O2, oxygen + Reduced ferredoxin + 0.00779213 prot_G00015 + 0.0145033 prot_G00082 + 0.00905254 prot_G00140 + 0.0133628 prot_G00189 + 0.0101651 prot_G00275 + 0.0110078 prot_G00433 + 0.00904034 prot_G00725 + 0.0137037 prot_G01061 + 0.00888745 prot_G01092 + 0.0110085 prot_G01484 + 0.0500043 prot_G01580 + 0.0496691 prot_G01676 + 0.00296727 prot_P56768 + 0.00359532 prot_P56769 + 0.00648722 prot_P62090 -> Oxidized ferredoxin + Superoxide  (chloroplast)
   Genes: ATSah_0_CG10640 and ATSah_0_CG10690 and ATSah_0_1G12040 and ATSah_0_1G17180 and ATSah_0_1G37070 and ATSah_0_1G37990 and ATSah_0_1G50100 and ATSah_0_2G46910 and ATSah_0_3G25290 and ATSah_0_4G20600 and ATSah_0_4G37200 and ATSah_0_5G62160 and AtCg00510 and AtCg00630 and AtCg01060

240. photosystem I (PSI_h_EXP_62), EC 1.97.1.12
   Oxidized ferredoxin + Photon + Reduced plastocyanin + 0.00779213 prot_G00015 + 0.0145033 prot_G00082 + 0.00905254 prot_G00140 + 0.0133628 prot_G00189 + 0.0101651 prot_G00275 + 0.0110078 prot_G00433 + 0.00904034 prot_G00725 + 0.0137037 prot_G01061 + 0.00888745 prot_G01092 + 0.0110085 prot_G01484 + 0.0500043 prot_G01580 + 0.0496691 prot_G01676 + 0.00296727 prot_P56768 + 0.00359532 prot_P56769 + 0.00648722 prot_P62090 -> Reduced ferredoxin + Oxidized plastocyanin  (chloroplast)
   Genes: ATSah_0_CG10640 and ATSah_0_CG10690 and ATSah_0_1G12040 and ATSah_0_1G17180 and ATSah_0_1G37070 and ATSah_0_1G37990 and ATSah_0_1G50100 and ATSah_0_2G46910 and ATSah_0_3G25290 and ATSah_0_4G20600 and ATSah_0_4G37200 and ATSah_0_5G62160 and AtCg00510 and AtCg00630 and AtCg01060
   KEGG R09542; MetaNetX MNXR112961

241. Mehler reaction, oxygen reduction from PSI (O2redPSI_h_EXP_63), EC 1.97.1.12
   O2, oxygen + Reduced ferredoxin + 0.00779213 prot_G00015 + 0.0145033 prot_G00082 + 0.00905254 prot_G00140 + 0.0133628 prot_G00189 + 0.0101651 prot_G00275 + 0.0110078 prot_G00433 + 0.00904034 prot_G00725 + 0.0137037 prot_G01061 + 0.00888745 prot_G01092 + 0.0110085 prot_G01484 + 0.0496691 prot_G01676 + 0.0500043 prot_G01688 + 0.00296727 prot_P56768 + 0.00359532 prot_P56769 + 0.00648722 prot_P62090 -> Oxidized ferredoxin + Superoxide  (chloroplast)
   Genes: ATSah_0_CG10640 and ATSah_0_CG10650 and ATSah_0_1G12040 and ATSah_0_1G17180 and ATSah_0_1G37070 and ATSah_0_1G37990 and ATSah_0_1G50100 and ATSah_0_2G46910 and ATSah_0_3G25290 and ATSah_0_4G20600 and ATSah_0_4G37200 and ATSah_0_5G62160 and AtCg00510 and AtCg00630 and AtCg01060

242. photosystem I (PSI_h_EXP_63), EC 1.97.1.12
   Oxidized ferredoxin + Photon + Reduced plastocyanin + 0.00779213 prot_G00015 + 0.0145033 prot_G00082 + 0.00905254 prot_G00140 + 0.0133628 prot_G00189 + 0.0101651 prot_G00275 + 0.0110078 prot_G00433 + 0.00904034 prot_G00725 + 0.0137037 prot_G01061 + 0.00888745 prot_G01092 + 0.0110085 prot_G01484 + 0.0496691 prot_G01676 + 0.0500043 prot_G01688 + 0.00296727 prot_P56768 + 0.00359532 prot_P56769 + 0.00648722 prot_P62090 -> Reduced ferredoxin + Oxidized plastocyanin  (chloroplast)
   Genes: ATSah_0_CG10640 and ATSah_0_CG10650 and ATSah_0_1G12040 and ATSah_0_1G17180 and ATSah_0_1G37070 and ATSah_0_1G37990 and ATSah_0_1G50100 and ATSah_0_2G46910 and ATSah_0_3G25290 and ATSah_0_4G20600 and ATSah_0_4G37200 and ATSah_0_5G62160 and AtCg00510 and AtCg00630 and AtCg01060
   KEGG R09542; MetaNetX MNXR112961

243. Mehler reaction, oxygen reduction from PSI (O2redPSI_h_EXP_64), EC 1.97.1.12
   O2, oxygen + Reduced ferredoxin + 0.00779213 prot_G00015 + 0.0145033 prot_G00082 + 0.00905254 prot_G00140 + 0.0133628 prot_G00189 + 0.0101651 prot_G00275 + 0.0110078 prot_G00433 + 0.00904034 prot_G00725 + 0.0137037 prot_G01061 + 0.00888745 prot_G01092 + 0.0110085 prot_G01484 + 0.0496691 prot_G01653 + 0.0500043 prot_G01687 + 0.00296727 prot_P56768 + 0.00359532 prot_P56769 + 0.00648722 prot_P62090 -> Oxidized ferredoxin + Superoxide  (chloroplast)
   Genes: ATSah_0_CG10590 and ATSah_0_CG10680 and ATSah_0_1G12040 and ATSah_0_1G17180 and ATSah_0_1G37070 and ATSah_0_1G37990 and ATSah_0_1G50100 and ATSah_0_2G46910 and ATSah_0_3G25290 and ATSah_0_4G20600 and ATSah_0_4G37200 and ATSah_0_5G62160 and AtCg00510 and AtCg00630 and AtCg01060

244. photosystem I (PSI_h_EXP_64), EC 1.97.1.12
   Oxidized ferredoxin + Photon + Reduced plastocyanin + 0.00779213 prot_G00015 + 0.0145033 prot_G00082 + 0.00905254 prot_G00140 + 0.0133628 prot_G00189 + 0.0101651 prot_G00275 + 0.0110078 prot_G00433 + 0.00904034 prot_G00725 + 0.0137037 prot_G01061 + 0.00888745 prot_G01092 + 0.0110085 prot_G01484 + 0.0496691 prot_G01653 + 0.0500043 prot_G01687 + 0.00296727 prot_P56768 + 0.00359532 prot_P56769 + 0.00648722 prot_P62090 -> Reduced ferredoxin + Oxidized plastocyanin  (chloroplast)
   Genes: ATSah_0_CG10590 and ATSah_0_CG10680 and ATSah_0_1G12040 and ATSah_0_1G17180 and ATSah_0_1G37070 and ATSah_0_1G37990 and ATSah_0_1G50100 and ATSah_0_2G46910 and ATSah_0_3G25290 and ATSah_0_4G20600 and ATSah_0_4G37200 and ATSah_0_5G62160 and AtCg00510 and AtCg00630 and AtCg01060
   KEGG R09542; MetaNetX MNXR112961

245. Mehler reaction, oxygen reduction from PSI (O2redPSI_h_EXP_65), EC 1.97.1.12
   O2, oxygen + Reduced ferredoxin + 0.00779213 prot_G00015 + 0.0145033 prot_G00082 + 0.00905254 prot_G00140 + 0.0133628 prot_G00189 + 0.0101651 prot_G00275 + 0.0110078 prot_G00433 + 0.00904034 prot_G00725 + 0.0137037 prot_G01061 + 0.00888745 prot_G01092 + 0.0110085 prot_G01484 + 0.0500043 prot_G01580 + 0.0496691 prot_G01728 + 0.00296727 prot_P56768 + 0.00359532 prot_P56769 + 0.00648722 prot_P62090 -> Oxidized ferredoxin + Superoxide  (chloroplast)
   Genes: ATSah_0_CG10580 and ATSah_0_CG10690 and ATSah_0_1G12040 and ATSah_0_1G17180 and ATSah_0_1G37070 and ATSah_0_1G37990 and ATSah_0_1G50100 and ATSah_0_2G46910 and ATSah_0_3G25290 and ATSah_0_4G20600 and ATSah_0_4G37200 and ATSah_0_5G62160 and AtCg00510 and AtCg00630 and AtCg01060

246. photosystem I (PSI_h_EXP_65), EC 1.97.1.12
   Oxidized ferredoxin + Photon + Reduced plastocyanin + 0.00779213 prot_G00015 + 0.0145033 prot_G00082 + 0.00905254 prot_G00140 + 0.0133628 prot_G00189 + 0.0101651 prot_G00275 + 0.0110078 prot_G00433 + 0.00904034 prot_G00725 + 0.0137037 prot_G01061 + 0.00888745 prot_G01092 + 0.0110085 prot_G01484 + 0.0500043 prot_G01580 + 0.0496691 prot_G01728 + 0.00296727 prot_P56768 + 0.00359532 prot_P56769 + 0.00648722 prot_P62090 -> Reduced ferredoxin + Oxidized plastocyanin  (chloroplast)
   Genes: ATSah_0_CG10580 and ATSah_0_CG10690 and ATSah_0_1G12040 and ATSah_0_1G17180 and ATSah_0_1G37070 and ATSah_0_1G37990 and ATSah_0_1G50100 and ATSah_0_2G46910 and ATSah_0_3G25290 and ATSah_0_4G20600 and ATSah_0_4G37200 and ATSah_0_5G62160 and AtCg00510 and AtCg00630 and AtCg01060
   KEGG R09542; MetaNetX MNXR112961

247. Mehler reaction, oxygen reduction from PSI (O2redPSI_h_EXP_66), EC 1.97.1.12
   O2, oxygen + Reduced ferredoxin + 0.00779213 prot_G00015 + 0.0145033 prot_G00082 + 0.00905254 prot_G00140 + 0.0133628 prot_G00189 + 0.0101651 prot_G00275 + 0.0110078 prot_G00433 + 0.00904034 prot_G00725 + 0.0137037 prot_G01061 + 0.00888745 prot_G01092 + 0.0110085 prot_G01484 + 0.0496691 prot_G01676 + 0.0500043 prot_G01687 + 0.00296727 prot_P56768 + 0.00359532 prot_P56769 + 0.00648722 prot_P62090 -> Oxidized ferredoxin + Superoxide  (chloroplast)
   Genes: ATSah_0_CG10590 and ATSah_0_CG10640 and ATSah_0_1G12040 and ATSah_0_1G17180 and ATSah_0_1G37070 and ATSah_0_1G37990 and ATSah_0_1G50100 and ATSah_0_2G46910 and ATSah_0_3G25290 and ATSah_0_4G20600 and ATSah_0_4G37200 and ATSah_0_5G62160 and AtCg00510 and AtCg00630 and AtCg01060

248. photosystem I (PSI_h_EXP_66), EC 1.97.1.12
   Oxidized ferredoxin + Photon + Reduced plastocyanin + 0.00779213 prot_G00015 + 0.0145033 prot_G00082 + 0.00905254 prot_G00140 + 0.0133628 prot_G00189 + 0.0101651 prot_G00275 + 0.0110078 prot_G00433 + 0.00904034 prot_G00725 + 0.0137037 prot_G01061 + 0.00888745 prot_G01092 + 0.0110085 prot_G01484 + 0.0496691 prot_G01676 + 0.0500043 prot_G01687 + 0.00296727 prot_P56768 + 0.00359532 prot_P56769 + 0.00648722 prot_P62090 -> Reduced ferredoxin + Oxidized plastocyanin  (chloroplast)
   Genes: ATSah_0_CG10590 and ATSah_0_CG10640 and ATSah_0_1G12040 and ATSah_0_1G17180 and ATSah_0_1G37070 and ATSah_0_1G37990 and ATSah_0_1G50100 and ATSah_0_2G46910 and ATSah_0_3G25290 and ATSah_0_4G20600 and ATSah_0_4G37200 and ATSah_0_5G62160 and AtCg00510 and AtCg00630 and AtCg01060
   KEGG R09542; MetaNetX MNXR112961

249. Mehler reaction, oxygen reduction from PSI (O2redPSI_h_EXP_67), EC 1.97.1.12
   O2, oxygen + Reduced ferredoxin + 0.00779213 prot_G00015 + 0.0145033 prot_G00082 + 0.00905254 prot_G00140 + 0.0133628 prot_G00189 + 0.0101651 prot_G00275 + 0.0110078 prot_G00433 + 0.00904034 prot_G00725 + 0.0137037 prot_G01061 + 0.00888745 prot_G01092 + 0.0110085 prot_G01484 + 0.0500043 prot_G01688 + 0.0496691 prot_G01728 + 0.00296727 prot_P56768 + 0.00359532 prot_P56769 + 0.00648722 prot_P62090 -> Oxidized ferredoxin + Superoxide  (chloroplast)
   Genes: ATSah_0_CG10580 and ATSah_0_CG10650 and ATSah_0_1G12040 and ATSah_0_1G17180 and ATSah_0_1G37070 and ATSah_0_1G37990 and ATSah_0_1G50100 and ATSah_0_2G46910 and ATSah_0_3G25290 and ATSah_0_4G20600 and ATSah_0_4G37200 and ATSah_0_5G62160 and AtCg00510 and AtCg00630 and AtCg01060

250. photosystem I (PSI_h_EXP_67), EC 1.97.1.12
   Oxidized ferredoxin + Photon + Reduced plastocyanin + 0.00779213 prot_G00015 + 0.0145033 prot_G00082 + 0.00905254 prot_G00140 + 0.0133628 prot_G00189 + 0.0101651 prot_G00275 + 0.0110078 prot_G00433 + 0.00904034 prot_G00725 + 0.0137037 prot_G01061 + 0.00888745 prot_G01092 + 0.0110085 prot_G01484 + 0.0500043 prot_G01688 + 0.0496691 prot_G01728 + 0.00296727 prot_P56768 + 0.00359532 prot_P56769 + 0.00648722 prot_P62090 -> Reduced ferredoxin + Oxidized plastocyanin  (chloroplast)
   Genes: ATSah_0_CG10580 and ATSah_0_CG10650 and ATSah_0_1G12040 and ATSah_0_1G17180 and ATSah_0_1G37070 and ATSah_0_1G37990 and ATSah_0_1G50100 and ATSah_0_2G46910 and ATSah_0_3G25290 and ATSah_0_4G20600 and ATSah_0_4G37200 and ATSah_0_5G62160 and AtCg00510 and AtCg00630 and AtCg01060
   KEGG R09542; MetaNetX MNXR112961

251. Mehler reaction, oxygen reduction from PSI (O2redPSI_h_EXP_68), EC 1.97.1.12
   O2, oxygen + Reduced ferredoxin + 0.00779213 prot_G00015 + 0.0145033 prot_G00082 + 0.00905254 prot_G00140 + 0.0133628 prot_G00189 + 0.0101651 prot_G00275 + 0.0110078 prot_G00433 + 0.00904034 prot_G00725 + 0.0137037 prot_G01061 + 0.00888745 prot_G01092 + 0.0110085 prot_G01484 + 0.0496691 prot_G01653 + 0.0500043 prot_G01671 + 0.00296727 prot_P56768 + 0.00359532 prot_P56769 + 0.00648722 prot_P62090 -> Oxidized ferredoxin + Superoxide  (chloroplast)
   Genes: ATSah_0_CG10510 and ATSah_0_CG10680 and ATSah_0_1G12040 and ATSah_0_1G17180 and ATSah_0_1G37070 and ATSah_0_1G37990 and ATSah_0_1G50100 and ATSah_0_2G46910 and ATSah_0_3G25290 and ATSah_0_4G20600 and ATSah_0_4G37200 and ATSah_0_5G62160 and AtCg00510 and AtCg00630 and AtCg01060

252. photosystem I (PSI_h_EXP_68), EC 1.97.1.12
   Oxidized ferredoxin + Photon + Reduced plastocyanin + 0.00779213 prot_G00015 + 0.0145033 prot_G00082 + 0.00905254 prot_G00140 + 0.0133628 prot_G00189 + 0.0101651 prot_G00275 + 0.0110078 prot_G00433 + 0.00904034 prot_G00725 + 0.0137037 prot_G01061 + 0.00888745 prot_G01092 + 0.0110085 prot_G01484 + 0.0496691 prot_G01653 + 0.0500043 prot_G01671 + 0.00296727 prot_P56768 + 0.00359532 prot_P56769 + 0.00648722 prot_P62090 -> Reduced ferredoxin + Oxidized plastocyanin  (chloroplast)
   Genes: ATSah_0_CG10510 and ATSah_0_CG10680 and ATSah_0_1G12040 and ATSah_0_1G17180 and ATSah_0_1G37070 and ATSah_0_1G37990 and ATSah_0_1G50100 and ATSah_0_2G46910 and ATSah_0_3G25290 and ATSah_0_4G20600 and ATSah_0_4G37200 and ATSah_0_5G62160 and AtCg00510 and AtCg00630 and AtCg01060
   KEGG R09542; MetaNetX MNXR112961

253. Mehler reaction, oxygen reduction from PSI (O2redPSI_h_EXP_69), EC 1.97.1.12
   O2, oxygen + Reduced ferredoxin + 0.00779213 prot_G00015 + 0.0145033 prot_G00082 + 0.00905254 prot_G00140 + 0.0133628 prot_G00189 + 0.0101651 prot_G00275 + 0.0110078 prot_G00433 + 0.00904034 prot_G00725 + 0.0137037 prot_G01061 + 0.00888745 prot_G01092 + 0.0110085 prot_G01484 + 0.0496691 prot_G01578 + 0.0500043 prot_G01580 + 0.00296727 prot_P56768 + 0.00359532 prot_P56769 + 0.00648722 prot_P62090 -> Oxidized ferredoxin + Superoxide  (chloroplast)
   Genes: ATSah_0_CG10500 and ATSah_0_CG10690 and ATSah_0_1G12040 and ATSah_0_1G17180 and ATSah_0_1G37070 and ATSah_0_1G37990 and ATSah_0_1G50100 and ATSah_0_2G46910 and ATSah_0_3G25290 and ATSah_0_4G20600 and ATSah_0_4G37200 and ATSah_0_5G62160 and AtCg00510 and AtCg00630 and AtCg01060

254. photosystem I (PSI_h_EXP_69), EC 1.97.1.12
   Oxidized ferredoxin + Photon + Reduced plastocyanin + 0.00779213 prot_G00015 + 0.0145033 prot_G00082 + 0.00905254 prot_G00140 + 0.0133628 prot_G00189 + 0.0101651 prot_G00275 + 0.0110078 prot_G00433 + 0.00904034 prot_G00725 + 0.0137037 prot_G01061 + 0.00888745 prot_G01092 + 0.0110085 prot_G01484 + 0.0496691 prot_G01578 + 0.0500043 prot_G01580 + 0.00296727 prot_P56768 + 0.00359532 prot_P56769 + 0.00648722 prot_P62090 -> Reduced ferredoxin + Oxidized plastocyanin  (chloroplast)
   Genes: ATSah_0_CG10500 and ATSah_0_CG10690 and ATSah_0_1G12040 and ATSah_0_1G17180 and ATSah_0_1G37070 and ATSah_0_1G37990 and ATSah_0_1G50100 and ATSah_0_2G46910 and ATSah_0_3G25290 and ATSah_0_4G20600 and ATSah_0_4G37200 and ATSah_0_5G62160 and AtCg00510 and AtCg00630 and AtCg01060
   KEGG R09542; MetaNetX MNXR112961

255. Mehler reaction, oxygen reduction from PSI (O2redPSI_h_EXP_7), EC 1.97.1.12
   O2, oxygen + Reduced ferredoxin + 0.00779213 prot_G00015 + 0.0145033 prot_G00082 + 0.00905254 prot_G00140 + 0.0101651 prot_G00275 + 0.0110078 prot_G00433 + 0.00904034 prot_G00725 + 0.0137037 prot_G01061 + 0.00888745 prot_G01092 + 0.01352 prot_G01126 + 0.0110085 prot_G01484 + 0.0500043 prot_G01688 + 0.0496691 prot_G01728 + 0.00296727 prot_P56768 + 0.00359532 prot_P56769 + 0.00648722 prot_P62090 -> Oxidized ferredoxin + Superoxide  (chloroplast)
   Genes: ATSah_0_CG10580 and ATSah_0_CG10650 and ATSah_0_1G17180 and ATSah_0_1G37070 and ATSah_0_1G37990 and ATSah_0_1G50100 and ATSah_0_2G46910 and ATSah_0_3G25290 and ATSah_0_4G13720 and ATSah_0_4G20600 and ATSah_0_4G37200 and ATSah_0_5G62160 and AtCg00510 and AtCg00630 and AtCg01060

256. photosystem I (PSI_h_EXP_7), EC 1.97.1.12
   Oxidized ferredoxin + Photon + Reduced plastocyanin + 0.00779213 prot_G00015 + 0.0145033 prot_G00082 + 0.00905254 prot_G00140 + 0.0101651 prot_G00275 + 0.0110078 prot_G00433 + 0.00904034 prot_G00725 + 0.0137037 prot_G01061 + 0.00888745 prot_G01092 + 0.01352 prot_G01126 + 0.0110085 prot_G01484 + 0.0500043 prot_G01688 + 0.0496691 prot_G01728 + 0.00296727 prot_P56768 + 0.00359532 prot_P56769 + 0.00648722 prot_P62090 -> Reduced ferredoxin + Oxidized plastocyanin  (chloroplast)
   Genes: ATSah_0_CG10580 and ATSah_0_CG10650 and ATSah_0_1G17180 and ATSah_0_1G37070 and ATSah_0_1G37990 and ATSah_0_1G50100 and ATSah_0_2G46910 and ATSah_0_3G25290 and ATSah_0_4G13720 and ATSah_0_4G20600 and ATSah_0_4G37200 and ATSah_0_5G62160 and AtCg00510 and AtCg00630 and AtCg01060
   KEGG R09542; MetaNetX MNXR112961

257. Mehler reaction, oxygen reduction from PSI (O2redPSI_h_EXP_70), EC 1.97.1.12
   O2, oxygen + Reduced ferredoxin + 0.00779213 prot_G00015 + 0.0145033 prot_G00082 + 0.00905254 prot_G00140 + 0.0133628 prot_G00189 + 0.0101651 prot_G00275 + 0.0110078 prot_G00433 + 0.00904034 prot_G00725 + 0.0137037 prot_G01061 + 0.00888745 prot_G01092 + 0.0110085 prot_G01484 + 0.0500043 prot_G01687 + 0.0496691 prot_G01728 + 0.00296727 prot_P56768 + 0.00359532 prot_P56769 + 0.00648722 prot_P62090 -> Oxidized ferredoxin + Superoxide  (chloroplast)
   Genes: ATSah_0_CG10580 and ATSah_0_CG10590 and ATSah_0_1G12040 and ATSah_0_1G17180 and ATSah_0_1G37070 and ATSah_0_1G37990 and ATSah_0_1G50100 and ATSah_0_2G46910 and ATSah_0_3G25290 and ATSah_0_4G20600 and ATSah_0_4G37200 and ATSah_0_5G62160 and AtCg00510 and AtCg00630 and AtCg01060

258. photosystem I (PSI_h_EXP_70), EC 1.97.1.12
   Oxidized ferredoxin + Photon + Reduced plastocyanin + 0.00779213 prot_G00015 + 0.0145033 prot_G00082 + 0.00905254 prot_G00140 + 0.0133628 prot_G00189 + 0.0101651 prot_G00275 + 0.0110078 prot_G00433 + 0.00904034 prot_G00725 + 0.0137037 prot_G01061 + 0.00888745 prot_G01092 + 0.0110085 prot_G01484 + 0.0500043 prot_G01687 + 0.0496691 prot_G01728 + 0.00296727 prot_P56768 + 0.00359532 prot_P56769 + 0.00648722 prot_P62090 -> Reduced ferredoxin + Oxidized plastocyanin  (chloroplast)
   Genes: ATSah_0_CG10580 and ATSah_0_CG10590 and ATSah_0_1G12040 and ATSah_0_1G17180 and ATSah_0_1G37070 and ATSah_0_1G37990 and ATSah_0_1G50100 and ATSah_0_2G46910 and ATSah_0_3G25290 and ATSah_0_4G20600 and ATSah_0_4G37200 and ATSah_0_5G62160 and AtCg00510 and AtCg00630 and AtCg01060
   KEGG R09542; MetaNetX MNXR112961

259. Mehler reaction, oxygen reduction from PSI (O2redPSI_h_EXP_71), EC 1.97.1.12
   O2, oxygen + Reduced ferredoxin + 0.00779213 prot_G00015 + 0.0145033 prot_G00082 + 0.00905254 prot_G00140 + 0.0133628 prot_G00189 + 0.0101651 prot_G00275 + 0.0110078 prot_G00433 + 0.00904034 prot_G00725 + 0.0137037 prot_G01061 + 0.00888745 prot_G01092 + 0.0110085 prot_G01484 + 0.0500043 prot_G01671 + 0.0496691 prot_G01676 + 0.00296727 prot_P56768 + 0.00359532 prot_P56769 + 0.00648722 prot_P62090 -> Oxidized ferredoxin + Superoxide  (chloroplast)
   Genes: ATSah_0_CG10510 and ATSah_0_CG10640 and ATSah_0_1G12040 and ATSah_0_1G17180 and ATSah_0_1G37070 and ATSah_0_1G37990 and ATSah_0_1G50100 and ATSah_0_2G46910 and ATSah_0_3G25290 and ATSah_0_4G20600 and ATSah_0_4G37200 and ATSah_0_5G62160 and AtCg00510 and AtCg00630 and AtCg01060

260. photosystem I (PSI_h_EXP_71), EC 1.97.1.12
   Oxidized ferredoxin + Photon + Reduced plastocyanin + 0.00779213 prot_G00015 + 0.0145033 prot_G00082 + 0.00905254 prot_G00140 + 0.0133628 prot_G00189 + 0.0101651 prot_G00275 + 0.0110078 prot_G00433 + 0.00904034 prot_G00725 + 0.0137037 prot_G01061 + 0.00888745 prot_G01092 + 0.0110085 prot_G01484 + 0.0500043 prot_G01671 + 0.0496691 prot_G01676 + 0.00296727 prot_P56768 + 0.00359532 prot_P56769 + 0.00648722 prot_P62090 -> Reduced ferredoxin + Oxidized plastocyanin  (chloroplast)
   Genes: ATSah_0_CG10510 and ATSah_0_CG10640 and ATSah_0_1G12040 and ATSah_0_1G17180 and ATSah_0_1G37070 and ATSah_0_1G37990 and ATSah_0_1G50100 and ATSah_0_2G46910 and ATSah_0_3G25290 and ATSah_0_4G20600 and ATSah_0_4G37200 and ATSah_0_5G62160 and AtCg00510 and AtCg00630 and AtCg01060
   KEGG R09542; MetaNetX MNXR112961

261. Mehler reaction, oxygen reduction from PSI (O2redPSI_h_EXP_72), EC 1.97.1.12
   O2, oxygen + Reduced ferredoxin + 0.00779213 prot_G00015 + 0.0145033 prot_G00082 + 0.00905254 prot_G00140 + 0.0133628 prot_G00189 + 0.0101651 prot_G00275 + 0.0110078 prot_G00433 + 0.00904034 prot_G00725 + 0.0137037 prot_G01061 + 0.00888745 prot_G01092 + 0.0110085 prot_G01484 + 0.0496691 prot_G01578 + 0.0500043 prot_G01688 + 0.00296727 prot_P56768 + 0.00359532 prot_P56769 + 0.00648722 prot_P62090 -> Oxidized ferredoxin + Superoxide  (chloroplast)
   Genes: ATSah_0_CG10500 and ATSah_0_CG10650 and ATSah_0_1G12040 and ATSah_0_1G17180 and ATSah_0_1G37070 and ATSah_0_1G37990 and ATSah_0_1G50100 and ATSah_0_2G46910 and ATSah_0_3G25290 and ATSah_0_4G20600 and ATSah_0_4G37200 and ATSah_0_5G62160 and AtCg00510 and AtCg00630 and AtCg01060

262. photosystem I (PSI_h_EXP_72), EC 1.97.1.12
   Oxidized ferredoxin + Photon + Reduced plastocyanin + 0.00779213 prot_G00015 + 0.0145033 prot_G00082 + 0.00905254 prot_G00140 + 0.0133628 prot_G00189 + 0.0101651 prot_G00275 + 0.0110078 prot_G00433 + 0.00904034 prot_G00725 + 0.0137037 prot_G01061 + 0.00888745 prot_G01092 + 0.0110085 prot_G01484 + 0.0496691 prot_G01578 + 0.0500043 prot_G01688 + 0.00296727 prot_P56768 + 0.00359532 prot_P56769 + 0.00648722 prot_P62090 -> Reduced ferredoxin + Oxidized plastocyanin  (chloroplast)
   Genes: ATSah_0_CG10500 and ATSah_0_CG10650 and ATSah_0_1G12040 and ATSah_0_1G17180 and ATSah_0_1G37070 and ATSah_0_1G37990 and ATSah_0_1G50100 and ATSah_0_2G46910 and ATSah_0_3G25290 and ATSah_0_4G20600 and ATSah_0_4G37200 and ATSah_0_5G62160 and AtCg00510 and AtCg00630 and AtCg01060
   KEGG R09542; MetaNetX MNXR112961

263. Mehler reaction, oxygen reduction from PSI (O2redPSI_h_EXP_73), EC 1.97.1.12
   O2, oxygen + Reduced ferredoxin + 0.00779213 prot_G00015 + 0.0145033 prot_G00082 + 0.00905254 prot_G00140 + 0.0133628 prot_G00189 + 0.0101651 prot_G00275 + 0.0110078 prot_G00433 + 0.00904034 prot_G00725 + 0.0137037 prot_G01061 + 0.00888745 prot_G01092 + 0.0110085 prot_G01484 + 0.0500043 prot_G01671 + 0.0496691 prot_G01728 + 0.00296727 prot_P56768 + 0.00359532 prot_P56769 + 0.00648722 prot_P62090 -> Oxidized ferredoxin + Superoxide  (chloroplast)
   Genes: ATSah_0_CG10510 and ATSah_0_CG10580 and ATSah_0_1G12040 and ATSah_0_1G17180 and ATSah_0_1G37070 and ATSah_0_1G37990 and ATSah_0_1G50100 and ATSah_0_2G46910 and ATSah_0_3G25290 and ATSah_0_4G20600 and ATSah_0_4G37200 and ATSah_0_5G62160 and AtCg00510 and AtCg00630 and AtCg01060

264. photosystem I (PSI_h_EXP_73), EC 1.97.1.12
   Oxidized ferredoxin + Photon + Reduced plastocyanin + 0.00779213 prot_G00015 + 0.0145033 prot_G00082 + 0.00905254 prot_G00140 + 0.0133628 prot_G00189 + 0.0101651 prot_G00275 + 0.0110078 prot_G00433 + 0.00904034 prot_G00725 + 0.0137037 prot_G01061 + 0.00888745 prot_G01092 + 0.0110085 prot_G01484 + 0.0500043 prot_G01671 + 0.0496691 prot_G01728 + 0.00296727 prot_P56768 + 0.00359532 prot_P56769 + 0.00648722 prot_P62090 -> Reduced ferredoxin + Oxidized plastocyanin  (chloroplast)
   Genes: ATSah_0_CG10510 and ATSah_0_CG10580 and ATSah_0_1G12040 and ATSah_0_1G17180 and ATSah_0_1G37070 and ATSah_0_1G37990 and ATSah_0_1G50100 and ATSah_0_2G46910 and ATSah_0_3G25290 and ATSah_0_4G20600 and ATSah_0_4G37200 and ATSah_0_5G62160 and AtCg00510 and AtCg00630 and AtCg01060
   KEGG R09542; MetaNetX MNXR112961

265. Mehler reaction, oxygen reduction from PSI (O2redPSI_h_EXP_74), EC 1.97.1.12
   O2, oxygen + Reduced ferredoxin + 0.00779213 prot_G00015 + 0.0145033 prot_G00082 + 0.00905254 prot_G00140 + 0.0133628 prot_G00189 + 0.0101651 prot_G00275 + 0.0110078 prot_G00433 + 0.00904034 prot_G00725 + 0.0137037 prot_G01061 + 0.00888745 prot_G01092 + 0.0110085 prot_G01484 + 0.0496691 prot_G01578 + 0.0500043 prot_G01687 + 0.00296727 prot_P56768 + 0.00359532 prot_P56769 + 0.00648722 prot_P62090 -> Oxidized ferredoxin + Superoxide  (chloroplast)
   Genes: ATSah_0_CG10500 and ATSah_0_CG10590 and ATSah_0_1G12040 and ATSah_0_1G17180 and ATSah_0_1G37070 and ATSah_0_1G37990 and ATSah_0_1G50100 and ATSah_0_2G46910 and ATSah_0_3G25290 and ATSah_0_4G20600 and ATSah_0_4G37200 and ATSah_0_5G62160 and AtCg00510 and AtCg00630 and AtCg01060

266. photosystem I (PSI_h_EXP_74), EC 1.97.1.12
   Oxidized ferredoxin + Photon + Reduced plastocyanin + 0.00779213 prot_G00015 + 0.0145033 prot_G00082 + 0.00905254 prot_G00140 + 0.0133628 prot_G00189 + 0.0101651 prot_G00275 + 0.0110078 prot_G00433 + 0.00904034 prot_G00725 + 0.0137037 prot_G01061 + 0.00888745 prot_G01092 + 0.0110085 prot_G01484 + 0.0496691 prot_G01578 + 0.0500043 prot_G01687 + 0.00296727 prot_P56768 + 0.00359532 prot_P56769 + 0.00648722 prot_P62090 -> Reduced ferredoxin + Oxidized plastocyanin  (chloroplast)
   Genes: ATSah_0_CG10500 and ATSah_0_CG10590 and ATSah_0_1G12040 and ATSah_0_1G17180 and ATSah_0_1G37070 and ATSah_0_1G37990 and ATSah_0_1G50100 and ATSah_0_2G46910 and ATSah_0_3G25290 and ATSah_0_4G20600 and ATSah_0_4G37200 and ATSah_0_5G62160 and AtCg00510 and AtCg00630 and AtCg01060
   KEGG R09542; MetaNetX MNXR112961

267. Mehler reaction, oxygen reduction from PSI (O2redPSI_h_EXP_75), EC 1.97.1.12
   O2, oxygen + Reduced ferredoxin + 0.00779213 prot_G00015 + 0.0145033 prot_G00082 + 0.00905254 prot_G00140 + 0.0133628 prot_G00189 + 0.0101651 prot_G00275 + 0.0110078 prot_G00433 + 0.00904034 prot_G00725 + 0.0137037 prot_G01061 + 0.00888745 prot_G01092 + 0.0110085 prot_G01484 + 0.0496691 prot_G01578 + 0.0500043 prot_G01671 + 0.00296727 prot_P56768 + 0.00359532 prot_P56769 + 0.00648722 prot_P62090 -> Oxidized ferredoxin + Superoxide  (chloroplast)
   Genes: ATSah_0_CG10500 and ATSah_0_CG10510 and ATSah_0_1G12040 and ATSah_0_1G17180 and ATSah_0_1G37070 and ATSah_0_1G37990 and ATSah_0_1G50100 and ATSah_0_2G46910 and ATSah_0_3G25290 and ATSah_0_4G20600 and ATSah_0_4G37200 and ATSah_0_5G62160 and AtCg00510 and AtCg00630 and AtCg01060

268. photosystem I (PSI_h_EXP_75), EC 1.97.1.12
   Oxidized ferredoxin + Photon + Reduced plastocyanin + 0.00779213 prot_G00015 + 0.0145033 prot_G00082 + 0.00905254 prot_G00140 + 0.0133628 prot_G00189 + 0.0101651 prot_G00275 + 0.0110078 prot_G00433 + 0.00904034 prot_G00725 + 0.0137037 prot_G01061 + 0.00888745 prot_G01092 + 0.0110085 prot_G01484 + 0.0496691 prot_G01578 + 0.0500043 prot_G01671 + 0.00296727 prot_P56768 + 0.00359532 prot_P56769 + 0.00648722 prot_P62090 -> Reduced ferredoxin + Oxidized plastocyanin  (chloroplast)
   Genes: ATSah_0_CG10500 and ATSah_0_CG10510 and ATSah_0_1G12040 and ATSah_0_1G17180 and ATSah_0_1G37070 and ATSah_0_1G37990 and ATSah_0_1G50100 and ATSah_0_2G46910 and ATSah_0_3G25290 and ATSah_0_4G20600 and ATSah_0_4G37200 and ATSah_0_5G62160 and AtCg00510 and AtCg00630 and AtCg01060
   KEGG R09542; MetaNetX MNXR112961

269. Mehler reaction, oxygen reduction from PSI (O2redPSI_h_EXP_76), EC 1.97.1.12
   O2, oxygen + Reduced ferredoxin + 0.00779213 prot_G00015 + 0.0145033 prot_G00082 + 0.00905254 prot_G00140 + 0.0133628 prot_G00189 + 0.0101651 prot_G00275 + 0.0110078 prot_G00433 + 0.00904034 prot_G00725 + 0.0137037 prot_G01061 + 0.00888745 prot_G01092 + 0.0110085 prot_G01484 + 0.0500043 prot_G01580 + 0.0261082 prot_G01590 + 0.00296727 prot_P56768 + 0.00359532 prot_P56769 + 0.00648722 prot_P62090 -> Oxidized ferredoxin + Superoxide  (chloroplast)
   Genes: ATSah_0_CG10220 and ATSah_0_CG10690 and ATSah_0_1G12040 and ATSah_0_1G17180 and ATSah_0_1G37070 and ATSah_0_1G37990 and ATSah_0_1G50100 and ATSah_0_2G46910 and ATSah_0_3G25290 and ATSah_0_4G20600 and ATSah_0_4G37200 and ATSah_0_5G62160 and AtCg00510 and AtCg00630 and AtCg01060

270. photosystem I (PSI_h_EXP_76), EC 1.97.1.12
   Oxidized ferredoxin + Photon + Reduced plastocyanin + 0.00779213 prot_G00015 + 0.0145033 prot_G00082 + 0.00905254 prot_G00140 + 0.0133628 prot_G00189 + 0.0101651 prot_G00275 + 0.0110078 prot_G00433 + 0.00904034 prot_G00725 + 0.0137037 prot_G01061 + 0.00888745 prot_G01092 + 0.0110085 prot_G01484 + 0.0500043 prot_G01580 + 0.0261082 prot_G01590 + 0.00296727 prot_P56768 + 0.00359532 prot_P56769 + 0.00648722 prot_P62090 -> Reduced ferredoxin + Oxidized plastocyanin  (chloroplast)
   Genes: ATSah_0_CG10220 and ATSah_0_CG10690 and ATSah_0_1G12040 and ATSah_0_1G17180 and ATSah_0_1G37070 and ATSah_0_1G37990 and ATSah_0_1G50100 and ATSah_0_2G46910 and ATSah_0_3G25290 and ATSah_0_4G20600 and ATSah_0_4G37200 and ATSah_0_5G62160 and AtCg00510 and AtCg00630 and AtCg01060
   KEGG R09542; MetaNetX MNXR112961